Cardiolipin Biosynthesis CL(14:0/22:6(4Z,7Z,10Z,13Z,16Z,19Z)/22:5(7Z,10Z,13Z,16Z,19Z)/22:5(4Z,7Z,10Z,13Z,16Z)) (SMP0299538)

Organism: Mus musculus
Category: Metabolite Pathway / Metabolic

Summary:
Cardiolipin (CL) is an important component of the inner mitochondrial membrane where it constitutes about 20% of the total lipid composition. It is essential for the optimal function of numerous enzymes that are involved in mitochondrial energy metabolism (Wikipedia). Cardiolipin biosynthesis occurs mainly in the mitochondria, but there also exists an alternative synthesis route for CDP-diacylglycerol that takes place in the endoplasmic reticulum. This second route may supplement this pathway. All membrane-localized enzymes are coloured dark green in the image. First, dihydroxyacetone phosphate (or glycerone phosphate) from glycolysis is used by the cytosolic enzyme glycerol-3-phosphate dehydrogenase [NAD(+)] to synthesize sn-glycerol 3-phosphate. Second, the mitochondrial outer membrane enzyme glycerol-3-phosphate acyltransferase esterifies an acyl-group to the sn-1 position of sn-glycerol 3-phosphate to form 1-acyl-sn-glycerol 3-phosphate (lysophosphatidic acid or LPA). Third, the enzyme 1-acyl-sn-glycerol-3-phosphate acyltransferase converts LPA into phosphatidic acid (PA or 1,2-diacyl-sn-glycerol 3-phosphate) by esterifying an acyl-group to the sn-2 position of the glycerol backbone. PA is then transferred to the inner mitochondrial membrane to continue cardiolipin synthesis. Fourth, magnesium-dependent phosphatidate cytidylyltransferase catalyzes the conversion of PA into CDP-diacylglycerol. Fifth, CDP-diacylglycerol--glycerol-3-phosphate 3-phosphatidyltransferase synthesizes phosphatidylglycerophosphate (PGP). Sixth, phosphatidylglycerophosphatase and protein-tyrosine phosphatase dephosphorylates PGP to form phosphatidylglycerol (PG). Last, cardiolipin synthase catalyzes the synthesis of cardiolipin by transferring a phosphatidyl group from a second CDP-diacylglycerol to PG. It requires a divalent metal cation cofactor.

References:
PMID 3027100, PMID 3755721, PMID 3015943, PMID 1721057, PMID 16682971, PMID 16141072